Biosynthesis of cofactors - Tardiphaga alba (part 2 of 2)
KEGG pathway talz01240
Organism: Tardiphaga alba (Prokaryotes > Bacteria > Alphaproteobacteria > Tardiphaga)
Genes are placed on KEGG's reference pathway by orthology. The organism may not use every step.

## De novo pyrimidine biosynthesis, glutamine (+ PRPP) => UMP (module M00051, partly present)
1. L-Glutamine => Carbamoyl phosphate. 2 ATP + L-Glutamine + HCO3- + H2O <=> 2 ADP + Orthophosphate + L-Glutamate + Carbamoyl phosphate (R00575, EC 6.3.5.5). Catalysed by carbamoyl-phosphate synthase large subunit: carB (RPMA_23925); carbamoyl-phosphate synthase small subunit: carA (RPMA_23900).
2. Carbamoyl phosphate => N-Carbamoyl-L-aspartate. Carbamoyl phosphate + L-Aspartate <=> Orthophosphate + N-Carbamoyl-L-aspartate (R01397, EC 2.1.3.2). Catalysed by aspartate carbamoyltransferase catalytic subunit: RPMA_17090.
3. N-Carbamoyl-L-aspartate => (S)-Dihydroorotate. (S)-Dihydroorotate + H2O <=> N-Carbamoyl-L-aspartate (R01993, EC 3.5.2.3). Catalysed by dihydroorotase: RPMA_17100, RPMA_24585.
4. (S)-Dihydroorotate => Orotate. (S)-Dihydroorotate + Quinone <=> Orotate + Hydroquinone (R01868, EC 1.3.5.2). Catalysed by dihydroorotate dehydrogenase: RPMA_03045.
5. Orotate + 5-Phospho-alpha-D-ribose 1-diphosphate => Orotidine 5'-phosphate. Orotidine 5'-phosphate + Diphosphate <=> Orotate + 5-Phospho-alpha-D-ribose 1-diphosphate (R01870, EC 2.4.2.10). Catalysed by orotate phosphoribosyltransferase: RPMA_04600.
6. Orotidine 5'-phosphate => UMP. Orotidine 5'-phosphate <=> UMP + CO2 (R00965, EC 4.1.1.23). Catalysed by orotidine-5'-phosphate decarboxylase: RPMA_01295.

## Siroheme biosynthesis, glutamyl-tRNA => siroheme (module M00846, partly present)
1. L-Glutamyl-tRNA(Glu) => (S)-4-Amino-5-oxopentanoate. Reaction R04109. No gene is listed for this step.
2. (S)-4-Amino-5-oxopentanoate => 5-Aminolevulinate. Reaction R02272. No gene is listed for this step.
3. 5-Aminolevulinate => Porphobilinogen. Reaction R00036 (hemB), as in step 4 of module M00121.
4. Porphobilinogen => Hydroxymethylbilane. Reaction R00084 (hemC), as in step 5 of module M00121.
5. Hydroxymethylbilane => Uroporphyrinogen III. Reaction R03165 (RPMA_00420, RPMA_10105), as in step 6 of module M00121.
6. Uroporphyrinogen III => Precorrin 2. 2 S-Adenosyl-L-methionine + Uroporphyrinogen III <=> 2 S-Adenosyl-L-homocysteine + Precorrin 2 (R03194, EC 2.1.1.107). Catalysed by uroporphyrin-III C-methyltransferase / precorrin-2 dehydrogenase / sirohydrochlorin ferrochelatase: cobA (RPMA_23160).
7. Precorrin 2 => Sirohydrochlorin. Precorrin 2 + NAD+ <=> Sirohydrochlorin + NADH + H+ (R03947, EC 1.3.1.76). Catalysed by uroporphyrin-III C-methyltransferase / precorrin-2 dehydrogenase / sirohydrochlorin ferrochelatase: cobA.
8. Sirohydrochlorin => Siroheme. Siroheme + 2 H+ <=> Fe2+ + Sirohydrochlorin (R02864, EC 4.99.1.4). Catalysed by uroporphyrin-III C-methyltransferase / precorrin-2 dehydrogenase / sirohydrochlorin ferrochelatase: cobA.

## Thiamine biosynthesis, prokaryotes, AIR (+ DXP/glycine) => TMP/TPP (module M00895, partly present)
1. Sulfur-carrier protein => Adenylyl-[sulfur-carrier protein]. Reaction R07459. No gene is listed for this step.
2. Adenylyl-[sulfur-carrier protein] => Thiocarboxy-[sulfur-carrier protein]. Reaction R07461. No gene is listed for this step.
3. New starting compound: Glycine => Iminoglycine. Glycine + Oxygen <=> Iminoglycine + Hydrogen peroxide (R07463, EC 1.4.3.19). Catalysed by glycine oxidase: RPMA_09005.
4. 1-Deoxy-D-xylulose 5-phosphate + Iminoglycine + Thiocarboxy-[sulfur-carrier protein] => 2-[(2R,5Z)-2-Carboxy-4-methylthiazol-5(2H)-ylidene]ethyl phosphate. 1-Deoxy-D-xylulose 5-phosphate + Iminoglycine + Thiocarboxy-[sulfur-carrier protein] <=> 2-[(2R,5Z)-2-Carboxy-4-methylthiazol-5(2H)-ylidene]ethyl phosphate + Sulfur-carrier protein + 2 H2O (R10247, EC 2.8.1.10). Catalysed by thiazole synthase: RPMA_08995.
5. 2-[(2R,5Z)-2-Carboxy-4-methylthiazol-5(2H)-ylidene]ethyl phosphate => 2-(2-Carboxy-4-methylthiazol-5-yl)ethyl phosphate. Reaction R09977. No gene is listed for this step.
6. New starting compound: Aminoimidazole ribotide => 4-Amino-2-methyl-5-(phosphooxymethyl)pyrimidine. Aminoimidazole ribotide + S-Adenosyl-L-methionine <=> 4-Amino-2-methyl-5-(phosphooxymethyl)pyrimidine + 5'-Deoxyadenosine + L-Methionine + Formate + CO (R03472, EC 4.1.99.17). Catalysed by phosphomethylpyrimidine synthase: thiC (RPMA_08985).
7. 4-Amino-2-methyl-5-(phosphooxymethyl)pyrimidine => 4-Amino-5-hydroxymethyl-2-methylpyrimidine diphosphate. ATP + 4-Amino-2-methyl-5-(phosphooxymethyl)pyrimidine <=> ADP + 4-Amino-5-hydroxymethyl-2-methylpyrimidine diphosphate (R04509, EC 2.7.4.7). Catalysed by hydroxymethylpyrimidine/phosphomethylpyrimidine kinase: thiD (RPMA_20855).
8. 4-Amino-5-hydroxymethyl-2-methylpyrimidine diphosphate + 2-(2-Carboxy-4-methylthiazol-5-yl)ethyl phosphate => Thiamin monophosphate. 4-Amino-5-hydroxymethyl-2-methylpyrimidine diphosphate + 2-(2-Carboxy-4-methylthiazol-5-yl)ethyl phosphate <=> Thiamin monophosphate + Diphosphate + CO2 (R10712, EC 2.5.1.3). Catalysed by thiamine-phosphate pyrophosphorylase: RPMA_08990, RPMA_22990.
9. Thiamin monophosphate => Thiamin diphosphate. ATP + Thiamin monophosphate <=> ADP + Thiamin diphosphate (R00617, EC 2.7.4.16). Catalysed by thiamine-monophosphate kinase: thiL (RPMA_16630).

## Ubiquinone biosynthesis, prokaryotes, chorismate (+ polyprenyl-PP) => ubiquinol (module M00117, partly present)
1. Chorismate <=> 4-Hydroxybenzoate. Reaction R01302. No gene is listed for this step.
2. 4-Hydroxybenzoate + all-trans-Polyprenyl diphosphate => 4-Hydroxy-3-polyprenylbenzoate. all-trans-Polyprenyl diphosphate + 4-Hydroxybenzoate <=> 4-Hydroxy-3-polyprenylbenzoate + Diphosphate (R05000, EC 2.5.1.39). Catalysed by 4-hydroxybenzoate polyprenyltransferase: RPMA_22405.
3. 4-Hydroxy-3-polyprenylbenzoate => 2-Polyprenylphenol. Reaction R04985. No gene is listed for this step.
4. 2-Polyprenylphenol => 2-Polyprenyl-6-hydroxyphenol. Reaction R08768. No gene is listed for this step.
5. 2-Polyprenyl-6-hydroxyphenol => 2-Polyprenyl-6-methoxyphenol. 2-Polyprenyl-6-hydroxyphenol + S-Adenosyl-L-methionine <=> 2-Polyprenyl-6-methoxyphenol + S-Adenosyl-L-homocysteine (R08769, EC 2.1.1.222). Catalysed by 2-polyprenyl-6-hydroxyphenyl methylase / 3-demethylubiquinone-9 3-methyltransferase: ubiG (RPMA_25510).
6. 2-Polyprenyl-6-methoxyphenol => 2-Methoxy-6-all-trans-polyprenyl-1,4-benzoquinol. 2-Polyprenyl-6-methoxyphenol + Oxygen <=> 2-Methoxy-6-all-trans-polyprenyl-1,4-benzoquinol + H2O (R12658, EC 1.14.13.-). Catalysed by 2-octaprenyl-6-methoxyphenol hydroxylase: RPMA_00810, RPMA_15220.
7. 2-Methoxy-6-all-trans-polyprenyl-1,4-benzoquinol => 5-Methoxy-2-methyl-3-(all-trans-polyprenyl)benzene-1,4-diol. S-Adenosyl-L-methionine + 2-Methoxy-6-all-trans-polyprenyl-1,4-benzoquinol <=> S-Adenosyl-L-homocysteine + 5-Methoxy-2-methyl-3-(all-trans-polyprenyl)benzene-1,4-diol (R09737, EC 2.1.1.201). Catalysed by demethylmenaquinone methyltransferase / 2-methoxy-6-polyprenyl-1,4-benzoquinol methylase: ubiE (RPMA_01630).
8. 5-Methoxy-2-methyl-3-(all-trans-polyprenyl)benzene-1,4-diol => 3-Demethylubiquinol. Reaction R12067. No gene is listed for this step.
9. 3-Demethylubiquinol => Ubiquinol. S-Adenosyl-L-methionine + 3-Demethylubiquinol <=> S-Adenosyl-L-homocysteine + Ubiquinol (R12657, EC 2.1.1.64). Catalysed by 2-polyprenyl-6-hydroxyphenyl methylase / 3-demethylubiquinone-9 3-methyltransferase: ubiG.

## Pyridoxal phosphate biosynthesis, erythrose-4P => pyridoxal-P (module M00124, partly present)
1. D-Erythrose 4-phosphate <=> 4-Phospho-D-erythronate. Reaction R01825. No gene is listed for this step.
2. 4-Phospho-D-erythronate <=> 2-Oxo-3-hydroxy-4-phosphobutanoate. Reaction R04210. No gene is listed for this step.
3. 2-Oxo-3-hydroxy-4-phosphobutanoate <=> O-Phospho-4-hydroxy-L-threonine. O-Phospho-4-hydroxy-L-threonine + 2-Oxoglutarate <=> 2-Oxo-3-hydroxy-4-phosphobutanoate + L-Glutamate (R05085, EC 2.6.1.52). Catalysed by phosphoserine aminotransferase: RPMA_21750.
4. O-Phospho-4-hydroxy-L-threonine => 2-Amino-3-oxo-4-phosphonooxybutyrate. O-Phospho-4-hydroxy-L-threonine + NAD+ <=> 2-Amino-3-oxo-4-phosphonooxybutyrate + NADH + H+ (R05681, EC 1.1.1.262). Catalysed by 4-hydroxythreonine-4-phosphate dehydrogenase: pdxA (RPMA_13320).
5. 2-Amino-3-oxo-4-phosphonooxybutyrate => 3-Amino-2-oxopropyl phosphate. 2-Amino-3-oxo-4-phosphonooxybutyrate <=> 3-Amino-2-oxopropyl phosphate + CO2 (R07406, EC 1.1.1.262). Catalysed by 4-hydroxythreonine-4-phosphate dehydrogenase: pdxA.
6. 3-Amino-2-oxopropyl phosphate => Pyridoxine phosphate. 3-Amino-2-oxopropyl phosphate + 1-Deoxy-D-xylulose 5-phosphate <=> Pyridoxine phosphate + Orthophosphate + 2 H2O (R05838, EC 2.6.99.2). Catalysed by pyridoxine 5-phosphate synthase: RPMA_16890.
7. Pyridoxine phosphate => Pyridoxal phosphate. Pyridoxine phosphate + Oxygen <=> Hydrogen peroxide + Pyridoxal phosphate (R00278, EC 1.4.3.5). Catalysed by pyridoxamine 5'-phosphate oxidase: pdxH (RPMA_23845).

## Pantothenate biosynthesis, valine/L-aspartate => pantothenate (module M00119, partly present)
1. L-Valine <=> 3-Methyl-2-oxobutanoic acid. L-Valine + 2-Oxoglutarate <=> 3-Methyl-2-oxobutanoic acid + L-Glutamate (R01214, EC 2.6.1.42). Catalysed by branched-chain amino acid aminotransferase: RPMA_22140.
2. 3-Methyl-2-oxobutanoic acid => 2-Dehydropantoate. 5,10-Methylenetetrahydrofolate + 3-Methyl-2-oxobutanoic acid + H2O <=> Tetrahydrofolate + 2-Dehydropantoate (R01226, EC 2.1.2.11). Catalysed by 3-methyl-2-oxobutanoate hydroxymethyltransferase: panB (RPMA_13120).
3. 2-Dehydropantoate => (R)-Pantoate. (R)-Pantoate + NADP+ <=> 2-Dehydropantoate + NADPH + H+ (R02472, EC 1.1.1.169). Catalysed by 2-dehydropantoate 2-reductase: panE (RPMA_00750), RPMA_06570, RPMA_11145, RPMA_13395.
4. New starting compound: L-Aspartate => beta-Alanine. Reaction R00489. No gene is listed for this step.
5. (R)-Pantoate + beta-Alanine => Pantothenate. ATP + (R)-Pantoate + beta-Alanine <=> AMP + Diphosphate + Pantothenate (R02473, EC 6.3.2.1). Catalysed by pantoate--beta-alanine ligase: RPMA_17345.

## Further reactions
* Cobyrinate => Cob(II)yrinate a,c diamide. Cobyrinate + 2 L-Glutamine + 2 ATP + 2 H2O <=> Cob(II)yrinate a,c diamide + 2 L-Glutamate + 2 ADP + 2 Orthophosphate (R05815, EC 6.3.5.11). Catalysed by cobyrinic acid a,c-diamide synthase: RPMA_23780.
* Hydrogenobyrinate => Hydrogenobyrinate a,c diamide. Hydrogenobyrinate + 2 L-Glutamine + 2 ATP + 2 H2O <=> Hydrogenobyrinate a,c diamide + 2 Orthophosphate + 2 L-Glutamate + 2 ADP (R05224, EC 6.3.5.9). Catalysed by cobyrinic acid a,c-diamide synthase: RPMA_23780.
* Hydrogenobyrinate a,c diamide => Cob(II)yrinate a,c diamide. Hydrogenobyrinate a,c diamide + Cobalt ion + ATP + H2O <=> Cob(II)yrinate a,c diamide + Orthophosphate + ADP + H+ (R05227, EC 6.6.1.2). Catalysed by cobaltochelatase CobN: cobN (RPMA_21095); cobaltochelatase CobS: cobS (RPMA_25770); cobaltochelatase CobT: cobT (RPMA_25765).
* Demethylmenaquinol => Menaquinol. Demethylmenaquinol + S-Adenosyl-L-methionine <=> Menaquinol + S-Adenosyl-L-homocysteine (R09736, EC 2.1.1.163). Catalysed by demethylmenaquinone methyltransferase / 2-methoxy-6-polyprenyl-1,4-benzoquinol methylase: ubiE.
* Coproporphyrin III => Fe-coproporphyrin III. Fe-coproporphyrin III + 2 H+ <=> Coproporphyrin III + Fe2+ (R11329, EC 4.99.1.9). Catalysed by protoporphyrin/coproporphyrin ferrochelatase: RPMA_24875.
* L-Formylkynurenine => L-Kynurenine. L-Formylkynurenine + H2O <=> Formate + L-Kynurenine (R01959, EC 3.5.1.9). Catalysed by arylformamidase: RPMA_08765, RPMA_24545.
* Deamino-NAD+ => NAD+. ATP + Deamino-NAD+ + Ammonia <=> AMP + Diphosphate + NAD+ (R00189, EC 6.3.1.5). Catalysed by NAD+ synthase: RPMA_11410.
* Glycine => 5-Aminolevulinate. Succinyl-CoA + Glycine <=> 5-Aminolevulinate + CoA + CO2 (R00830, EC 2.3.1.37). Catalysed by 5-aminolevulinate synthase: hemA (RPMA_03360).
* D-Glucose 1-phosphate => UDP-glucose. UTP + D-Glucose 1-phosphate <=> Diphosphate + UDP-glucose (R00289, EC 2.7.7.9). Catalysed by UTP--glucose-1-phosphate uridylyltransferase: galU (RPMA_24830).
* UDP-glucose => UDP-glucuronate. UDP-glucose + H2O + 2 NAD+ <=> UDP-glucuronate + 2 NADH + 2 H+ (R00286, EC 1.1.1.22). Catalysed by UDPglucose 6-dehydrogenase: RPMA_10155, RPMA_21250.
* L-Gulonate => L-Gulono-1,4-lactone. L-Gulono-1,4-lactone + H2O <=> L-Gulonate (R02933, EC 3.1.1.17). Catalysed by gluconolactonase: RPMA_08820, RPMA_10340, RPMA_20260.
* Thiamin monophosphate => Thiamine. Thiamin monophosphate + H2O <=> Thiamine + Orthophosphate (R02135, EC 3.1.3.1). Catalysed by alkaline phosphatase: RPMA_01965.
* Dethiobiotin => Biotin. Dethiobiotin + Sulfur donor + 2 S-Adenosyl-L-methionine + 2 e- + 2 H+ <=> Biotin + 2 L-Methionine + 2 5'-Deoxyadenosine (R01078, EC 2.8.1.6). Catalysed by biotin synthase: bioB (RPMA_03370).
* L-Aspartate => Iminoaspartate. L-Aspartate + NAD+ <=> Iminoaspartate + NADH + H+ (R07410, EC 1.4.1.21). Catalysed by aspartate dehydrogenase: RPMA_18060.
* L-Aspartate => Iminoaspartate. L-Aspartate + NADP+ <=> Iminoaspartate + NADPH + H+ (R07407, EC 1.4.1.21). Catalysed by aspartate dehydrogenase: RPMA_18060.
* 3-Aminopropanal => beta-Alanine. 3-Aminopropanal + NAD+ + H2O <=> beta-Alanine + NADH + H+ (R00904, EC 1.2.1.3). Catalysed by aldehyde dehydrogenase (NAD+): RPMA_08110, RPMA_08120, RPMA_10335.
* Tetrahydrofolate => 5,10-Methylenetetrahydrofolate. 5,10-Methylenetetrahydrofolate + Glycine + H2O <=> Tetrahydrofolate + L-Serine (R00945, EC 2.1.2.1). Catalysed by glycine hydroxymethyltransferase: RPMA_16660.
* Phylloquinone => Phylloquinol. Phylloquinone + NADH + H+ <=> Phylloquinol + NAD+ (R03816, EC 1.6.5.2). Catalysed by NAD(P)H dehydrogenase (quinone): wrbA (RPMA_24395); NAD(P)H dehydrogenase (quinone): RPMA_01770.
* Heme => Heme O. Heme + H2O + trans,trans-Farnesyl diphosphate <=> Heme O + Diphosphate (R07411, EC 2.5.1.141). Catalysed by heme o synthase: RPMA_03225, RPMA_26315.
* Heme O => Heme A. Heme O + H2O + 2 Acceptor <=> Heme A + 2 Reduced acceptor (R07412, EC 1.17.99.9). Catalysed by heme a synthase: RPMA_16510.
* GTP => 7,8-Dihydroneopterin 3'-triphosphate. GTP + H2O <=> 7,8-Dihydroneopterin 3'-triphosphate + Formate (R00424, EC 3.5.4.16). Catalysed by GTP cyclohydrolase IA: folE.
* 7,8-Dihydroneopterin 3'-triphosphate => 6-Pyruvoyltetrahydropterin. 7,8-Dihydroneopterin 3'-triphosphate <=> 6-Pyruvoyltetrahydropterin + Triphosphate (R04286, EC 4.2.3.12). Catalysed by 6-pyruvoyltetrahydropterin/6-carboxytetrahydropterin synthase: RPMA_05545.
* 4-Methyl-5-(2-phosphooxyethyl)thiazole + 4-Amino-5-hydroxymethyl-2-methylpyrimidine diphosphate => Thiamin monophosphate. 4-Amino-5-hydroxymethyl-2-methylpyrimidine diphosphate + 4-Methyl-5-(2-phosphooxyethyl)thiazole <=> Diphosphate + Thiamin monophosphate (R03223, EC 2.5.1.3). Catalysed by thiamine-phosphate pyrophosphorylase: RPMA_08990, RPMA_22990.
* Menaquinone => Menaquinol. Menaquinone + H+ + NADH <=> Menaquinol + NAD+ (R02964, EC 1.6.5.2). Catalysed by NAD(P)H dehydrogenase (quinone): wrbA; NAD(P)H dehydrogenase (quinone): RPMA_01770.
* NAD+ => NADP+. ATP + NAD+ <=> ADP + NADP+ (R00104, EC 2.7.1.23). Catalysed by NAD+ kinase: RPMA_18610.
* Dihydrofolate <=> Folate. Dihydrofolate + NAD+ <=> Folate + NADH + H+ (R02235, EC 1.5.1.3). Catalysed by dihydrofolate reductase: RPMA_09355.
* Folate => Tetrahydrofolate. Tetrahydrofolate + 2 NAD+ <=> Folate + 2 NADH + 2 H+ (R00937, EC 1.5.1.3). Catalysed by dihydrofolate reductase: RPMA_09355.
* Tetrahydrofolate <=> THF-L-glutamate. ATP + Tetrahydrofolate + L-Glutamate <=> ADP + Orthophosphate + THF-L-glutamate (R00942, EC 6.3.2.17). Catalysed by dihydrofolate synthase / folylpolyglutamate synthase: RPMA_01570, RPMA_04340.
* Folate => Tetrahydrofolate. Tetrahydrofolate + 2 NADP+ <=> Folate + 2 NADPH + 2 H+ (R00940, EC 1.5.1.3). Catalysed by dihydrofolate reductase: RPMA_09355.
* Dihydrofolate <=> Folate. Dihydrofolate + NADP+ <=> Folate + NADPH + H+ (R02236, EC 1.5.1.3). Catalysed by dihydrofolate reductase: RPMA_09355.
* UDP-glucuronate <=> UDP-D-galacturonate (R01385, EC 5.1.3.6). Catalysed by UDP-glucuronate 4-epimerase: RPMA_10010, RPMA_10230.
* Thiamine => 5-(2-Hydroxyethyl)-4-methylthiazole + 4-Amino-5-hydroxymethyl-2-methylpyrimidine. Thiamine + H2O <=> 4-Amino-5-hydroxymethyl-2-methylpyrimidine + 5-(2-Hydroxyethyl)-4-methylthiazole + H+ (R02133, EC 3.5.99.2). Catalysed by thiaminase (transcriptional activator TenA): RPMA_12910.
* 4-Amino-5-hydroxymethyl-2-methylpyrimidine => 4-Amino-2-methyl-5-(phosphooxymethyl)pyrimidine. ATP + 4-Amino-5-hydroxymethyl-2-methylpyrimidine <=> ADP + 4-Amino-2-methyl-5-(phosphooxymethyl)pyrimidine (R03471, EC 2.7.1.49). Catalysed by hydroxymethylpyrimidine/phosphomethylpyrimidine kinase: thiD.
* Enzyme N6-(dihydrolipoyl)lysine <=> Enzyme N6-(lipoyl)lysine. Enzyme N6-(dihydrolipoyl)lysine + NAD+ <=> Enzyme N6-(lipoyl)lysine + NADH + H+ (R07618, EC 1.8.1.4). Catalysed by dihydrolipoyl dehydrogenase: RPMA_00565, lpdA (RPMA_15875).
* L-Methionine => S-Adenosyl-L-methionine. Orthophosphate + Diphosphate + S-Adenosyl-L-methionine <=> ATP + L-Methionine + H2O (R00177, EC 2.5.1.6). Catalysed by S-adenosylmethionine synthetase: RPMA_10165.
* Nicotinamide => Nicotinate. Nicotinamide + H2O <=> Nicotinate + Ammonia (R01268, EC 3.5.1.19). Catalysed by nicotinamidase/pyrazinamidase: pncA (RPMA_01265).
* Nicotinate => Nicotinate D-ribonucleotide. Nicotinate D-ribonucleotide + Diphosphate + ADP + Orthophosphate <=> Nicotinate + 5-Phospho-alpha-D-ribose 1-diphosphate + ATP + H2O + H+ (R01724, EC 6.3.4.21). Catalysed by nicotinate phosphoribosyltransferase: pncB (RPMA_11200).
* Cob(I)alamin => Cobamide coenzyme. ATP + Cob(I)alamin <=> Triphosphate + Cobamide coenzyme (R01492, EC 2.5.1.17). Catalysed by cob(I)alamin adenosyltransferase: RPMA_04265; cob(I)alamin adenosyltransferase: cobO.
* 3-(4-Hydroxyphenyl)pyruvate => Homogentisate. 3-(4-Hydroxyphenyl)pyruvate + Oxygen <=> Homogentisate + CO2 (R02521, EC 1.13.11.27). Catalysed by 4-hydroxyphenylpyruvate dioxygenase: hppD (RPMA_02735).
* L-Cysteine => [Enzyme]-S-sulfanylcysteine. [Enzyme]-cysteine + L-Cysteine <=> [Enzyme]-S-sulfanylcysteine + L-Alanine (R07460, EC 2.8.1.7). Catalysed by cysteine desulfurase: RPMA_14150.
* Reduced FMN => Dimethylbenzimidazole. Reduced FMN + Oxygen <=> Dimethylbenzimidazole + D-Erythrose 4-phosphate + H2O (R09083, EC 1.13.11.79). Catalysed by 5,6-dimethylbenzimidazole synthase: bluB (RPMA_17430).
* 7,8-Dihydrobiopterin => Tetrahydrobiopterin. Tetrahydrobiopterin + NADP+ <=> 7,8-Dihydrobiopterin + NADPH + H+ (R11765, EC 1.5.1.3). Catalysed by dihydrofolate reductase: RPMA_09355.
* THF-polyglutamate <=> THF-polyglutamate. ATP + THF-polyglutamate(n) + L-Glutamate <=> ADP + Orthophosphate + THF-polyglutamate(n+1) (R04241, EC 6.3.2.17). Catalysed by dihydrofolate synthase / folylpolyglutamate synthase: RPMA_01570, RPMA_04340.

## Modules complete in this genome
* Tetrahydrofolate biosynthesis, GTP => THF (M00126)
* Adenine ribonucleotide biosynthesis, IMP => ADP,ATP (M00049)
* Pyrimidine ribonucleotide biosynthesis, UMP => UDP/UTP,CDP/CTP (M00052)
* Glutathione biosynthesis, glutamate => glutathione (M00118)
* Coenzyme A biosynthesis, pantothenate => CoA (M00120)
* Cobalamin biosynthesis, cobyrinate a,c-diamide => cobalamin (M00122)
* Lipoic acid biosynthesis, plants and bacteria, octanoyl-ACP => dihydrolipoyl-E2/H (M00881)
* Molybdenum cofactor biosynthesis, GTP => molybdenum cofactor (M00880)
